Fatty acid degradation - Pseudomonas brassicacearum DF41
KEGG pathway pbc00071
Organism: Pseudomonas brassicacearum DF41 (Prokaryotes > Bacteria > other Gammaproteobacteria > Pseudomonas)
The steps and any description are KEGG's general ones. This genome's genes are matched to them by orthology.
Class: Metabolism > Lipid metabolism

beta-Oxidation (module M00087, complete in this genome)
Step 1: Palmitoyl-CoA => trans-Hexadec-2-enoyl-CoA. Palmitoyl-CoA + FAD <=> trans-Hexadec-2-enoyl-CoA + FADH2 (R01279, EC 1.3.8.7, 1.3.8.8). Catalysed by acyl-CoA dehydrogenase: CD58_14710, CD58_15600, CD58_20185; long-chain-acyl-CoA dehydrogenase: CD58_24585.
Step 2: trans-Hexadec-2-enoyl-CoA <=> (S)-3-Hydroxyhexadecanoyl-CoA. (S)-3-Hydroxyhexadecanoyl-CoA <=> trans-Hexadec-2-enoyl-CoA + H2O (R04738, EC 4.2.1.17). Catalysed by enoyl-CoA hydratase: CD58_14595; 3-hydroxyacyl-CoA dehydrogenase / enoyl-CoA hydratase / 3-hydroxybutyryl-CoA epimerase: CD58_21140; 3-hydroxyacyl-CoA dehydrogenase / enoyl-CoA hydratase / 3-hydroxybutyryl-CoA epimerase / enoyl-CoA isomerase: fadB (CD58_09690).
Step 3: (S)-3-Hydroxyhexadecanoyl-CoA <=> 3-Oxopalmitoyl-CoA. (S)-3-Hydroxyhexadecanoyl-CoA + NAD+ <=> 3-Oxopalmitoyl-CoA + NADH + H+ (R04737, EC 1.1.1.35). Catalysed by 3-hydroxyacyl-CoA dehydrogenase / enoyl-CoA hydratase / 3-hydroxybutyryl-CoA epimerase: CD58_21140; 3-hydroxyacyl-CoA dehydrogenase / enoyl-CoA hydratase / 3-hydroxybutyryl-CoA epimerase / enoyl-CoA isomerase: fadB; 3-hydroxyacyl-CoA dehydrogenase: CD58_01370.
Step 4: 3-Oxopalmitoyl-CoA <=> Tetradecanoyl-CoA + Acetyl-CoA. Tetradecanoyl-CoA + Acetyl-CoA <=> CoA + 3-Oxopalmitoyl-CoA (R03991, EC 2.3.1.16). Catalysed by acetyl-CoA acyltransferase: CD58_08555, fadA (CD58_09695).
Step 5: Tetradecanoyl-CoA => trans-Tetradec-2-enoyl-CoA. Tetradecanoyl-CoA + FAD <=> trans-Tetradec-2-enoyl-CoA + FADH2 (R03990, EC 1.3.8.7, 1.3.8.8). Catalysed by acyl-CoA dehydrogenase: CD58_14710, CD58_15600, CD58_20185; long-chain-acyl-CoA dehydrogenase: CD58_24585.
Step 6: trans-Tetradec-2-enoyl-CoA <=> (S)-3-Hydroxytetradecanoyl-CoA. (S)-3-Hydroxytetradecanoyl-CoA <=> trans-Tetradec-2-enoyl-CoA + H2O (R04740, EC 4.2.1.17). Catalysed by enoyl-CoA hydratase: CD58_14595; 3-hydroxyacyl-CoA dehydrogenase / enoyl-CoA hydratase / 3-hydroxybutyryl-CoA epimerase: CD58_21140; 3-hydroxyacyl-CoA dehydrogenase / enoyl-CoA hydratase / 3-hydroxybutyryl-CoA epimerase / enoyl-CoA isomerase: fadB.
Step 7: (S)-3-Hydroxytetradecanoyl-CoA <=> 3-Oxotetradecanoyl-CoA. (S)-3-Hydroxytetradecanoyl-CoA + NAD+ <=> 3-Oxotetradecanoyl-CoA + NADH (R04739, EC 1.1.1.35). Catalysed by 3-hydroxyacyl-CoA dehydrogenase / enoyl-CoA hydratase / 3-hydroxybutyryl-CoA epimerase: CD58_21140; 3-hydroxyacyl-CoA dehydrogenase / enoyl-CoA hydratase / 3-hydroxybutyryl-CoA epimerase / enoyl-CoA isomerase: fadB; 3-hydroxyacyl-CoA dehydrogenase: CD58_01370.
Step 8: 3-Oxotetradecanoyl-CoA <=> Lauroyl-CoA + Acetyl-CoA. Lauroyl-CoA + Acetyl-CoA <=> CoA + 3-Oxotetradecanoyl-CoA (R03858, EC 2.3.1.16). Catalysed by acetyl-CoA acyltransferase: CD58_08555, fadA.
Step 9: Lauroyl-CoA => 2-trans-Dodecenoyl-CoA. Lauroyl-CoA + FAD <=> 2-trans-Dodecenoyl-CoA + FADH2 (R03857, EC 1.3.8.7, 1.3.8.8). Catalysed by acyl-CoA dehydrogenase: CD58_14710, CD58_15600, CD58_20185; long-chain-acyl-CoA dehydrogenase: CD58_24585.
Step 10: 2-trans-Dodecenoyl-CoA <=> (S)-3-Hydroxydodecanoyl-CoA. (S)-3-Hydroxydodecanoyl-CoA <=> 2-trans-Dodecenoyl-CoA + H2O (R04170, EC 4.2.1.17). Catalysed by enoyl-CoA hydratase: CD58_14595; 3-hydroxyacyl-CoA dehydrogenase / enoyl-CoA hydratase / 3-hydroxybutyryl-CoA epimerase: CD58_21140; 3-hydroxyacyl-CoA dehydrogenase / enoyl-CoA hydratase / 3-hydroxybutyryl-CoA epimerase / enoyl-CoA isomerase: fadB.
Step 11: (S)-3-Hydroxydodecanoyl-CoA <=> 3-Oxododecanoyl-CoA. (S)-3-Hydroxydodecanoyl-CoA + NAD+ <=> 3-Oxododecanoyl-CoA + NADH + H+ (R04741, EC 1.1.1.35). Catalysed by 3-hydroxyacyl-CoA dehydrogenase / enoyl-CoA hydratase / 3-hydroxybutyryl-CoA epimerase: CD58_21140; 3-hydroxyacyl-CoA dehydrogenase / enoyl-CoA hydratase / 3-hydroxybutyryl-CoA epimerase / enoyl-CoA isomerase: fadB; 3-hydroxyacyl-CoA dehydrogenase: CD58_01370.
Step 12: 3-Oxododecanoyl-CoA <=> Decanoyl-CoA + Acetyl-CoA. Decanoyl-CoA + Acetyl-CoA <=> CoA + 3-Oxododecanoyl-CoA (R04742, EC 2.3.1.16). Catalysed by acetyl-CoA acyltransferase: CD58_08555, fadA.
Step 13: Decanoyl-CoA => trans-Dec-2-enoyl-CoA. Decanoyl-CoA + FAD <=> trans-Dec-2-enoyl-CoA + FADH2 (R04754, EC 1.3.8.7, 1.3.8.8). Catalysed by acyl-CoA dehydrogenase: CD58_14710, CD58_15600, CD58_20185; long-chain-acyl-CoA dehydrogenase: CD58_24585.
Step 14: trans-Dec-2-enoyl-CoA <=> (S)-Hydroxydecanoyl-CoA. (S)-Hydroxydecanoyl-CoA <=> trans-Dec-2-enoyl-CoA + H2O (R04744, EC 4.2.1.17). Catalysed by enoyl-CoA hydratase: CD58_14595; 3-hydroxyacyl-CoA dehydrogenase / enoyl-CoA hydratase / 3-hydroxybutyryl-CoA epimerase: CD58_21140; 3-hydroxyacyl-CoA dehydrogenase / enoyl-CoA hydratase / 3-hydroxybutyryl-CoA epimerase / enoyl-CoA isomerase: fadB.
Step 15: (S)-Hydroxydecanoyl-CoA <=> 3-Oxodecanoyl-CoA. (S)-Hydroxydecanoyl-CoA + NAD+ <=> 3-Oxodecanoyl-CoA + NADH + H+ (R04743, EC 1.1.1.35). Catalysed by 3-hydroxyacyl-CoA dehydrogenase: CD58_01370.
Step 16: 3-Oxodecanoyl-CoA <=> Octanoyl-CoA + Acetyl-CoA. Octanoyl-CoA + Acetyl-CoA <=> CoA + 3-Oxodecanoyl-CoA (R03778, EC 2.3.1.16). Catalysed by acetyl-CoA acyltransferase: CD58_08555, fadA.
Step 17: Octanoyl-CoA => trans-Oct-2-enoyl-CoA. Octanoyl-CoA + FAD <=> trans-Oct-2-enoyl-CoA + FADH2 (R03777, EC 1.3.8.7, 1.3.8.8). Catalysed by acyl-CoA dehydrogenase: CD58_14710, CD58_15600, CD58_20185; long-chain-acyl-CoA dehydrogenase: CD58_24585.
Step 18: trans-Oct-2-enoyl-CoA <=> (S)-3-Hydroxyoctanoyl-CoA. (S)-3-Hydroxyoctanoyl-CoA <=> trans-Oct-2-enoyl-CoA + H2O (R04746, EC 4.2.1.17). Catalysed by enoyl-CoA hydratase: CD58_14595; 3-hydroxyacyl-CoA dehydrogenase / enoyl-CoA hydratase / 3-hydroxybutyryl-CoA epimerase: CD58_21140; 3-hydroxyacyl-CoA dehydrogenase / enoyl-CoA hydratase / 3-hydroxybutyryl-CoA epimerase / enoyl-CoA isomerase: fadB.
Step 19: (S)-3-Hydroxyoctanoyl-CoA <=> 3-Oxooctanoyl-CoA. (S)-3-Hydroxyoctanoyl-CoA + NAD+ <=> 3-Oxooctanoyl-CoA + NADH + H+ (R04745, EC 1.1.1.35). Catalysed by 3-hydroxyacyl-CoA dehydrogenase / enoyl-CoA hydratase / 3-hydroxybutyryl-CoA epimerase: CD58_21140; 3-hydroxyacyl-CoA dehydrogenase / enoyl-CoA hydratase / 3-hydroxybutyryl-CoA epimerase / enoyl-CoA isomerase: fadB; 3-hydroxyacyl-CoA dehydrogenase: CD58_01370.
Step 20: 3-Oxooctanoyl-CoA <=> Hexanoyl-CoA + Acetyl-CoA. Hexanoyl-CoA + Acetyl-CoA <=> CoA + 3-Oxooctanoyl-CoA (R04747, EC 2.3.1.16). Catalysed by acetyl-CoA acyltransferase: CD58_08555, fadA.
Step 21: Hexanoyl-CoA => trans-Hex-2-enoyl-CoA. Hexanoyl-CoA + FAD <=> trans-Hex-2-enoyl-CoA + FADH2 (R04751, EC 1.3.8.1, 1.3.8.7, 1.3.8.8). Catalysed by butyryl-CoA dehydrogenase: CD58_14590; acyl-CoA dehydrogenase: CD58_14710, CD58_15600, CD58_20185; long-chain-acyl-CoA dehydrogenase: CD58_24585.
Step 22: trans-Hex-2-enoyl-CoA <=> (S)-Hydroxyhexanoyl-CoA. (S)-Hydroxyhexanoyl-CoA <=> trans-Hex-2-enoyl-CoA + H2O (R04749, EC 4.2.1.17). Catalysed by enoyl-CoA hydratase: CD58_14595; 3-hydroxyacyl-CoA dehydrogenase / enoyl-CoA hydratase / 3-hydroxybutyryl-CoA epimerase: CD58_21140; 3-hydroxyacyl-CoA dehydrogenase / enoyl-CoA hydratase / 3-hydroxybutyryl-CoA epimerase / enoyl-CoA isomerase: fadB.
Step 23: (S)-Hydroxyhexanoyl-CoA <=> 3-Oxohexanoyl-CoA. (S)-Hydroxyhexanoyl-CoA + NAD+ <=> 3-Oxohexanoyl-CoA + NADH + H+ (R04748, EC 1.1.1.35). Catalysed by 3-hydroxyacyl-CoA dehydrogenase / enoyl-CoA hydratase / 3-hydroxybutyryl-CoA epimerase: CD58_21140; 3-hydroxyacyl-CoA dehydrogenase / enoyl-CoA hydratase / 3-hydroxybutyryl-CoA epimerase / enoyl-CoA isomerase: fadB; 3-hydroxyacyl-CoA dehydrogenase: CD58_01370.
Step 24: 3-Oxohexanoyl-CoA <=> Butanoyl-CoA + Acetyl-CoA. Acetyl-CoA + Butanoyl-CoA <=> CoA + 3-Oxohexanoyl-CoA (R01177, EC 2.3.1.16, 2.3.1.9). Catalysed by acetyl-CoA C-acetyltransferase: CD58_03375, CD58_14585, CD58_19870, CD58_21145; acetyl-CoA acyltransferase: CD58_08555, fadA.
Step 25: Butanoyl-CoA => Crotonoyl-CoA. Butanoyl-CoA + FAD <=> FADH2 + Crotonoyl-CoA (R01175, EC 1.3.8.1, 1.3.8.7). Catalysed by butyryl-CoA dehydrogenase: CD58_14590; acyl-CoA dehydrogenase: CD58_14710, CD58_15600, CD58_20185.
Step 26: Crotonoyl-CoA <=> (S)-3-Hydroxybutanoyl-CoA. (S)-3-Hydroxybutanoyl-CoA <=> Crotonoyl-CoA + H2O (R03026, EC 4.2.1.17). Catalysed by enoyl-CoA hydratase: CD58_14595; 3-hydroxyacyl-CoA dehydrogenase / enoyl-CoA hydratase / 3-hydroxybutyryl-CoA epimerase: CD58_21140; 3-hydroxyacyl-CoA dehydrogenase / enoyl-CoA hydratase / 3-hydroxybutyryl-CoA epimerase / enoyl-CoA isomerase: fadB.
Step 27: (S)-3-Hydroxybutanoyl-CoA <=> Acetoacetyl-CoA. (S)-3-Hydroxybutanoyl-CoA + NAD+ <=> Acetoacetyl-CoA + NADH + H+ (R01975, EC 1.1.1.35). Catalysed by 3-hydroxyacyl-CoA dehydrogenase / enoyl-CoA hydratase / 3-hydroxybutyryl-CoA epimerase: CD58_21140; 3-hydroxyacyl-CoA dehydrogenase / enoyl-CoA hydratase / 3-hydroxybutyryl-CoA epimerase / enoyl-CoA isomerase: fadB; 3-hydroxyacyl-CoA dehydrogenase: CD58_01370.
Step 28: Acetoacetyl-CoA <=> Acetyl-CoA. 2 Acetyl-CoA <=> CoA + Acetoacetyl-CoA (R00238, EC 2.3.1.16, 2.3.1.9). Catalysed by acetyl-CoA C-acetyltransferase: CD58_03375, CD58_14585, CD58_19870, CD58_21145; acetyl-CoA acyltransferase: CD58_08555, fadA.

Further reactions
* Hexadecanoic acid <=> Palmitoyl-CoA. ATP + Hexadecanoic acid + CoA <=> AMP + Palmitoyl-CoA + Diphosphate (R01280, EC 6.2.1.3). Catalysed by long-chain-fatty-acid---CoA ligase: CD58_06910, CD58_06915, CD58_23445.
* (S)-3-Hydroxybutanoyl-CoA <=> (R)-3-Hydroxybutanoyl-CoA (R03276, EC 5.1.2.3). Catalysed by 3-hydroxyacyl-CoA dehydrogenase / enoyl-CoA hydratase / 3-hydroxybutyryl-CoA epimerase: CD58_21140; 3-hydroxyacyl-CoA dehydrogenase / enoyl-CoA hydratase / 3-hydroxybutyryl-CoA epimerase / enoyl-CoA isomerase: fadB.
* Glutaryl-CoA => Crotonoyl-CoA. Glutaryl-CoA + FAD <=> FADH2 + Crotonoyl-CoA + CO2 (R02487, EC 1.3.8.6). Catalysed by glutaryl-CoA dehydrogenase: CD58_29220.
* cis,cis-3,6-Dodecadienoyl-CoA <=> trans,cis-Lauro-2,6-dienoyl-CoA (R04756, EC 5.3.3.8). Catalysed by 3-hydroxyacyl-CoA dehydrogenase / enoyl-CoA hydratase / 3-hydroxybutyryl-CoA epimerase / enoyl-CoA isomerase: fadB.
* Primary alcohol <=> Aldehyde. Primary alcohol + NAD+ <=> Aldehyde + NADH + H+ (R00623, EC 1.1.1.1). Catalysed by S-(hydroxymethyl)glutathione dehydrogenase / alcohol dehydrogenase: CD58_06175; alcohol dehydrogenase, propanol-preferring: CD58_16720; alcohol dehydrogenase: CD58_07280.
* Aldehyde <=> Fatty acid. Aldehyde + NAD+ + H2O <=> Fatty acid + NADH + H+ (R00631, EC 1.2.1.3). Catalysed by aldehyde dehydrogenase (NAD+): CD58_10870, CD58_11455, CD58_18735.
* Oxidized rubredoxin => Reduced rubredoxin. 2 Reduced rubredoxin + NAD+ + H+ <=> 2 Oxidized rubredoxin + NADH (R02000, EC 1.18.1.1). Catalysed by rubredoxin---NAD+ reductase: CD58_29280.

Modules complete in this genome
* beta-Oxidation, acyl-CoA synthesis (M00086)
* beta-Oxidation (M00087)
